One subsystem of modelKMX_Humantransferin (edkerk/pcSecYeastSpecies), a genome-scale metabolic model of an organism or community that the file does not name: 21470 reactions and 269 genes (part 20 of 97).
The model file names no subsystems; reactions are grouped by the subsystem or pathway that their identifiers have in BiGG, VMH, KEGG or MetaCyc, so a group may be only a fragment of its pathway.

2962. symport: H+, L-glycine [e]=>[c]
   H+ [extracellular] + L-glycine [extracellular] -> H+ [cytoplasm] + L-glycine [cytoplasm]
   Genes: KLMA_50232

2963. antiport: H+ vs L-glycine [e]<=>[c]
   L-glycine [cytoplasm] + H+ [extracellular] -> H+ [cytoplasm] + L-glycine [extracellular]
   Genes: KLMA_40084

2964. symport: H+, L-glycine [e]=>[c]
   H+ [extracellular] + L-glycine [extracellular] -> H+ [cytoplasm] + L-glycine [cytoplasm]
   Genes: KLMA_30352

2965. antiport: H+ vs L-glycine [e]<=>[c]
   L-glycine [cytoplasm] + H+ [extracellular] -> H+ [cytoplasm] + L-glycine [extracellular]
   Genes: KLMA_50139

2966. symport: H+, L-glycine [e]=>[c]
   H+ [extracellular] + L-glycine [extracellular] -> H+ [cytoplasm] + L-glycine [cytoplasm]
   Genes: KLMA_50507

2967. antiport: H+ vs L-glycine [e]<=>[c]
   L-glycine [cytoplasm] + H+ [extracellular] -> H+ [cytoplasm] + L-glycine [extracellular]
   Genes: KLMA_10519

2968. symport: H+, L-glycine [e]=>[c]
   H+ [extracellular] + L-glycine [extracellular] -> H+ [cytoplasm] + L-glycine [cytoplasm]
   Genes: KLMA_10532

2969. antiport: H+ vs L-glycine [e]<=>[c]
   L-glycine [cytoplasm] + H+ [extracellular] -> H+ [cytoplasm] + L-glycine [extracellular]
   Genes: KLMA_10008

2970. symport: H+, L-glycine [e]=>[c]
   H+ [extracellular] + L-glycine [extracellular] -> H+ [cytoplasm] + L-glycine [cytoplasm]
   Genes: KLMA_10386

2971. antiport: H+ vs L-glycine [e]<=>[c]
   L-glycine [cytoplasm] + H+ [extracellular] -> H+ [cytoplasm] + L-glycine [extracellular]
   Genes: KLMA_10010

2972. symport: H+, L-glycine [e]=>[c]
   H+ [extracellular] + L-glycine [extracellular] -> H+ [cytoplasm] + L-glycine [cytoplasm]
   Genes: KLMA_70384

2973. antiport: H+ vs L-glycine [e]<=>[c]
   L-glycine [cytoplasm] + H+ [extracellular] -> H+ [cytoplasm] + L-glycine [extracellular]
   Genes: KLMA_40087

2974. symport: H+, L-glycine [e]=>[c]
   H+ [extracellular] + L-glycine [extracellular] -> H+ [cytoplasm] + L-glycine [cytoplasm]
   Genes: KLMA_80006

2975. antiport: H+ vs L-glycine [e]<=>[c]
   L-glycine [cytoplasm] + H+ [extracellular] -> H+ [cytoplasm] + L-glycine [extracellular]
   Genes: KLMA_10789

2976. symport: H+, L-glycine [e]=>[c]
   H+ [extracellular] + L-glycine [extracellular] -> H+ [cytoplasm] + L-glycine [cytoplasm]
   Genes: KLMA_80007

2977. antiport: H+ vs L-glycine [e]<=>[c]
   L-glycine [cytoplasm] + H+ [extracellular] -> H+ [cytoplasm] + L-glycine [extracellular]
   Genes: KLMA_40627

2978. symport: H+, L-glycine [e]=>[c]
   H+ [extracellular] + L-glycine [extracellular] -> H+ [cytoplasm] + L-glycine [cytoplasm]
   Genes: KLMA_10102

2979. antiport: H+ vs L-glycine [e]<=>[c]
   L-glycine [cytoplasm] + H+ [extracellular] -> H+ [cytoplasm] + L-glycine [extracellular]
   Genes: KLMA_80071

2980. symport: H+, L-glycine [e]=>[c]
   H+ [extracellular] + L-glycine [extracellular] -> H+ [cytoplasm] + L-glycine [cytoplasm]
   Genes: KLMA_60557

2981. antiport: H+ vs L-glycine [e]<=>[c]
   L-glycine [cytoplasm] + H+ [extracellular] -> H+ [cytoplasm] + L-glycine [extracellular]
   Genes: KLMA_10009

2982. symport: H+, L-glycine [e]=>[c]
   H+ [extracellular] + L-glycine [extracellular] -> H+ [cytoplasm] + L-glycine [cytoplasm]
   Genes: KLMA_70424

2983. diffusion: L-glycine [c]=>[e]
   L-glycine [cytoplasm] -> L-glycine [extracellular]
   Genes: KLMA_40152

2984. symport: H+, L-glycine [e]=>[c]
   H+ [extracellular] + L-glycine [extracellular] -> H+ [cytoplasm] + L-glycine [cytoplasm]
   Genes: KLMA_80233

2985. diffusion: L-glycine [c]=>[e]
   L-glycine [cytoplasm] -> L-glycine [extracellular]
   Genes: KLMA_10689

2986. symport: H+, L-glycine [e]=>[c]
   H+ [extracellular] + L-glycine [extracellular] -> H+ [cytoplasm] + L-glycine [cytoplasm]
   Genes: KLMA_70152

2987. diffusion: L-glycine [c]=>[e]
   L-glycine [cytoplasm] -> L-glycine [extracellular]
   Genes: KLMA_50112

2988. symport: H+, L-glycine [e]=>[c]
   H+ [extracellular] + L-glycine [extracellular] -> H+ [cytoplasm] + L-glycine [cytoplasm]
   Genes: KLMA_80122

2989. diffusion: L-glycine [c]=>[e]
   L-glycine [cytoplasm] -> L-glycine [extracellular]
   Genes: KLMA_70218

2990. symport: H+, L-glycine [e]=>[c]
   H+ [extracellular] + L-glycine [extracellular] -> H+ [cytoplasm] + L-glycine [cytoplasm]
   Genes: KLMA_40123

2991. diffusion: L-glycine [c]=>[e]
   L-glycine [cytoplasm] -> L-glycine [extracellular]
   Genes: KLMA_10527

2992. symport: H+, L-glycine [e]=>[c]
   H+ [extracellular] + L-glycine [extracellular] -> H+ [cytoplasm] + L-glycine [cytoplasm]
   Genes: KLMA_10005

2993. diffusion: L-glycine [c]=>[e]
   L-glycine [cytoplasm] -> L-glycine [extracellular]
   Genes: KLMA_80235

2994. antiport: H+ vs L-glycine [e]<=>[c]
   H+ [cytoplasm] + L-glycine [extracellular] -> L-glycine [cytoplasm] + H+ [extracellular]
   Genes: KLMA_30001

2995. antiport: H+ vs L-glycine [e]<=>[c]
   H+ [cytoplasm] + L-glycine [extracellular] -> L-glycine [cytoplasm] + H+ [extracellular]
   Genes: KLMA_50001

2996. antiport: H+ vs L-glycine [e]<=>[c]
   H+ [cytoplasm] + L-glycine [extracellular] -> L-glycine [cytoplasm] + H+ [extracellular]
   Genes: KLMA_50327

2997. antiport: H+ vs L-glycine [e]<=>[c]
   H+ [cytoplasm] + L-glycine [extracellular] -> L-glycine [cytoplasm] + H+ [extracellular]
   Genes: KLMA_60558

2998. antiport: H+ vs L-glycine [e]<=>[c]
   H+ [cytoplasm] + L-glycine [extracellular] -> L-glycine [cytoplasm] + H+ [extracellular]
   Genes: KLMA_70001

2999. antiport: H+ vs L-glycine [e]<=>[c]
   H+ [cytoplasm] + L-glycine [extracellular] -> L-glycine [cytoplasm] + H+ [extracellular]
   Genes: KLMA_20366

3000. antiport: H+ vs L-glycine [e]<=>[c]
   H+ [cytoplasm] + L-glycine [extracellular] -> L-glycine [cytoplasm] + H+ [extracellular]
   Genes: KLMA_30073

3001. antiport: H+ vs L-glycine [e]<=>[c]
   H+ [cytoplasm] + L-glycine [extracellular] -> L-glycine [cytoplasm] + H+ [extracellular]
   Genes: KLMA_80416

3002. antiport: H+ vs L-glycine [e]<=>[c]
   H+ [cytoplasm] + L-glycine [extracellular] -> L-glycine [cytoplasm] + H+ [extracellular]
   Genes: KLMA_50233

3003. antiport: H+ vs L-glycine [e]<=>[c]
   H+ [cytoplasm] + L-glycine [extracellular] -> L-glycine [cytoplasm] + H+ [extracellular]
   Genes: KLMA_30276

3004. antiport: H+ vs L-glycine [e]<=>[c]
   H+ [cytoplasm] + L-glycine [extracellular] -> L-glycine [cytoplasm] + H+ [extracellular]
   Genes: KLMA_80174

3005. antiport: H+ vs L-glycine [e]<=>[c]
   H+ [cytoplasm] + L-glycine [extracellular] -> L-glycine [cytoplasm] + H+ [extracellular]
   Genes: KLMA_40096

3006. antiport: H+ vs L-glycine [e]<=>[c]
   H+ [cytoplasm] + L-glycine [extracellular] -> L-glycine [cytoplasm] + H+ [extracellular]
   Genes: KLMA_20544

3007. antiport: H+ vs L-glycine [e]<=>[c]
   H+ [cytoplasm] + L-glycine [extracellular] -> L-glycine [cytoplasm] + H+ [extracellular]
   Genes: KLMA_20151

3008. antiport: H+ vs L-glycine [e]<=>[c]
   H+ [cytoplasm] + L-glycine [extracellular] -> L-glycine [cytoplasm] + H+ [extracellular]
   Genes: KLMA_40084

3009. antiport: H+ vs L-glycine [e]<=>[c]
   H+ [cytoplasm] + L-glycine [extracellular] -> L-glycine [cytoplasm] + H+ [extracellular]
   Genes: KLMA_50139

3010. antiport: H+ vs L-glycine [e]<=>[c]
   H+ [cytoplasm] + L-glycine [extracellular] -> L-glycine [cytoplasm] + H+ [extracellular]
   Genes: KLMA_10519

3011. antiport: H+ vs L-glycine [e]<=>[c]
   H+ [cytoplasm] + L-glycine [extracellular] -> L-glycine [cytoplasm] + H+ [extracellular]
   Genes: KLMA_10008

3012. antiport: H+ vs L-glycine [e]<=>[c]
   H+ [cytoplasm] + L-glycine [extracellular] -> L-glycine [cytoplasm] + H+ [extracellular]
   Genes: KLMA_10010

3013. antiport: H+ vs L-glycine [e]<=>[c]
   H+ [cytoplasm] + L-glycine [extracellular] -> L-glycine [cytoplasm] + H+ [extracellular]
   Genes: KLMA_40087

3014. antiport: H+ vs L-glycine [e]<=>[c]
   H+ [cytoplasm] + L-glycine [extracellular] -> L-glycine [cytoplasm] + H+ [extracellular]
   Genes: KLMA_10789

3015. antiport: H+ vs L-glycine [e]<=>[c]
   H+ [cytoplasm] + L-glycine [extracellular] -> L-glycine [cytoplasm] + H+ [extracellular]
   Genes: KLMA_40627

3016. antiport: H+ vs L-glycine [e]<=>[c]
   H+ [cytoplasm] + L-glycine [extracellular] -> L-glycine [cytoplasm] + H+ [extracellular]
   Genes: KLMA_80071

3017. antiport: H+ vs L-glycine [e]<=>[c]
   H+ [cytoplasm] + L-glycine [extracellular] -> L-glycine [cytoplasm] + H+ [extracellular]
   Genes: KLMA_10009

3018. diffusion: L-serine [m]<=>[c]
   L-serine [mitochondrion] <-> L-serine [cytoplasm]

3019. antiport: H+ vs L-serine [e]<=>[c]
   L-serine [cytoplasm] + H+ [extracellular] -> H+ [cytoplasm] + L-serine [extracellular]
   Genes: KLMA_10532

3020. symport: H+, L-serine [e]=>[c]
   H+ [extracellular] + L-serine [extracellular] -> H+ [cytoplasm] + L-serine [cytoplasm]
   Genes: KLMA_50040

3021. antiport: H+ vs L-serine [e]<=>[c]
   L-serine [cytoplasm] + H+ [extracellular] -> H+ [cytoplasm] + L-serine [extracellular]
   Genes: KLMA_40123

3022. symport: H+, L-serine [e]=>[c]
   H+ [extracellular] + L-serine [extracellular] -> H+ [cytoplasm] + L-serine [cytoplasm]
   Genes: KLMA_20833

3023. antiport: H+ vs L-serine [e]<=>[c]
   L-serine [cytoplasm] + H+ [extracellular] -> H+ [cytoplasm] + L-serine [extracellular]
   Genes: KLMA_60074

3024. symport: H+, L-serine [e]=>[c]
   H+ [extracellular] + L-serine [extracellular] -> H+ [cytoplasm] + L-serine [cytoplasm]
   Genes: KLMA_50637

3025. antiport: H+ vs L-serine [e]<=>[c]
   L-serine [cytoplasm] + H+ [extracellular] -> H+ [cytoplasm] + L-serine [extracellular]
   Genes: KLMA_10394

3026. symport: H+, L-serine [e]=>[c]
   H+ [extracellular] + L-serine [extracellular] -> H+ [cytoplasm] + L-serine [cytoplasm]
   Genes: KLMA_10106

3027. antiport: H+ vs L-serine [e]<=>[c]
   L-serine [cytoplasm] + H+ [extracellular] -> H+ [cytoplasm] + L-serine [extracellular]
   Genes: KLMA_10071

3028. symport: H+, L-serine [e]=>[c]
   H+ [extracellular] + L-serine [extracellular] -> H+ [cytoplasm] + L-serine [cytoplasm]
   Genes: KLMA_60074

3029. antiport: H+ vs L-serine [e]<=>[c]
   L-serine [cytoplasm] + H+ [extracellular] -> H+ [cytoplasm] + L-serine [extracellular]
   Genes: KLMA_80054

3030. symport: H+, L-serine [e]=>[c]
   H+ [extracellular] + L-serine [extracellular] -> H+ [cytoplasm] + L-serine [cytoplasm]
   Genes: KLMA_10394

3031. antiport: H+ vs L-serine [e]<=>[c]
   L-serine [cytoplasm] + H+ [extracellular] -> H+ [cytoplasm] + L-serine [extracellular]
   Genes: KLMA_20366

3032. symport: H+, L-serine [e]=>[c]
   H+ [extracellular] + L-serine [extracellular] -> H+ [cytoplasm] + L-serine [cytoplasm]
   Genes: KLMA_10071

3033. antiport: H+ vs L-serine [e]<=>[c]
   L-serine [cytoplasm] + H+ [extracellular] -> H+ [cytoplasm] + L-serine [extracellular]
   Genes: KLMA_30073

3034. symport: H+, L-serine [e]=>[c]
   H+ [extracellular] + L-serine [extracellular] -> H+ [cytoplasm] + L-serine [cytoplasm]
   Genes: KLMA_80054

3035. antiport: H+ vs L-serine [e]<=>[c]
   L-serine [cytoplasm] + H+ [extracellular] -> H+ [cytoplasm] + L-serine [extracellular]
   Genes: KLMA_80416

3036. symport: H+, L-serine [e]=>[c]
   H+ [extracellular] + L-serine [extracellular] -> H+ [cytoplasm] + L-serine [cytoplasm]
   Genes: KLMA_30509

3037. antiport: H+ vs L-serine [e]<=>[c]
   L-serine [cytoplasm] + H+ [extracellular] -> H+ [cytoplasm] + L-serine [extracellular]
   Genes: KLMA_50232

3038. symport: H+, L-serine [e]=>[c]
   H+ [extracellular] + L-serine [extracellular] -> H+ [cytoplasm] + L-serine [cytoplasm]
   Genes: KLMA_10107

3039. antiport: L-serine vs L-threonine [e]<=>[c]
   L-serine [cytoplasm] + L-threonine [extracellular] -> L-threonine [cytoplasm] + L-serine [extracellular]
   Genes: KLMA_20366

3040. symport: H+, L-serine [e]=>[c]
   H+ [extracellular] + L-serine [extracellular] -> H+ [cytoplasm] + L-serine [cytoplasm]
   Genes: KLMA_30073

3041. symport: H+, L-serine [e]=>[c]
   H+ [extracellular] + L-serine [extracellular] -> H+ [cytoplasm] + L-serine [cytoplasm]
   Genes: KLMA_70214

3042. symport: H+, L-serine [e]=>[c]
   H+ [extracellular] + L-serine [extracellular] -> H+ [cytoplasm] + L-serine [cytoplasm]
   Genes: KLMA_80416

3043. symport: H+, L-serine [e]=>[c]
   H+ [extracellular] + L-serine [extracellular] -> H+ [cytoplasm] + L-serine [cytoplasm]
   Genes: KLMA_30017

3044. symport: H+, L-serine [e]=>[c]
   H+ [extracellular] + L-serine [extracellular] -> H+ [cytoplasm] + L-serine [cytoplasm]
   Genes: KLMA_60221

3045. symport: H+, L-serine [e]=>[c]
   H+ [extracellular] + L-serine [extracellular] -> H+ [cytoplasm] + L-serine [cytoplasm]
   Genes: KLMA_50232

3046. symport: H+, L-serine [e]=>[c]
   H+ [extracellular] + L-serine [extracellular] -> H+ [cytoplasm] + L-serine [cytoplasm]
   Genes: KLMA_30352

3047. symport: H+, L-serine [e]=>[c]
   H+ [extracellular] + L-serine [extracellular] -> H+ [cytoplasm] + L-serine [cytoplasm]
   Genes: KLMA_50507

3048. symport: H+, L-serine [e]=>[c]
   H+ [extracellular] + L-serine [extracellular] -> H+ [cytoplasm] + L-serine [cytoplasm]
   Genes: KLMA_10532

3049. symport: H+, L-serine [e]=>[c]
   H+ [extracellular] + L-serine [extracellular] -> H+ [cytoplasm] + L-serine [cytoplasm]
   Genes: KLMA_10386

3050. symport: H+, L-serine [e]=>[c]
   H+ [extracellular] + L-serine [extracellular] -> H+ [cytoplasm] + L-serine [cytoplasm]
   Genes: KLMA_70384

3051. symport: H+, L-serine [e]=>[c]
   H+ [extracellular] + L-serine [extracellular] -> H+ [cytoplasm] + L-serine [cytoplasm]
   Genes: KLMA_80006

3052. symport: H+, L-serine [e]=>[c]
   H+ [extracellular] + L-serine [extracellular] -> H+ [cytoplasm] + L-serine [cytoplasm]
   Genes: KLMA_10102

3053. symport: H+, L-serine [e]=>[c]
   H+ [extracellular] + L-serine [extracellular] -> H+ [cytoplasm] + L-serine [cytoplasm]
   Genes: KLMA_80007

3054. symport: H+, L-serine [e]=>[c]
   H+ [extracellular] + L-serine [extracellular] -> H+ [cytoplasm] + L-serine [cytoplasm]
   Genes: KLMA_60557

3055. symport: H+, L-serine [e]=>[c]
   H+ [extracellular] + L-serine [extracellular] -> H+ [cytoplasm] + L-serine [cytoplasm]
   Genes: KLMA_70424

3056. symport: H+, L-serine [e]=>[c]
   H+ [extracellular] + L-serine [extracellular] -> H+ [cytoplasm] + L-serine [cytoplasm]
   Genes: KLMA_80233

3057. symport: H+, L-serine [e]=>[c]
   H+ [extracellular] + L-serine [extracellular] -> H+ [cytoplasm] + L-serine [cytoplasm]
   Genes: KLMA_70152

3058. symport: H+, L-serine [e]=>[c]
   H+ [extracellular] + L-serine [extracellular] -> H+ [cytoplasm] + L-serine [cytoplasm]
   Genes: KLMA_80122

3059. symport: H+, L-serine [e]=>[c]
   H+ [extracellular] + L-serine [extracellular] -> H+ [cytoplasm] + L-serine [cytoplasm]
   Genes: KLMA_40123

3060. symport: H+, L-serine [e]=>[c]
   H+ [extracellular] + L-serine [extracellular] -> H+ [cytoplasm] + L-serine [cytoplasm]
   Genes: KLMA_10005

3061. antiport: H+ vs L-serine [e]<=>[c]
   H+ [cytoplasm] + L-serine [extracellular] -> L-serine [cytoplasm] + H+ [extracellular]
   Genes: KLMA_10532

3062. antiport: H+ vs L-serine [e]<=>[c]
   H+ [cytoplasm] + L-serine [extracellular] -> L-serine [cytoplasm] + H+ [extracellular]
   Genes: KLMA_40123

3063. antiport: H+ vs L-serine [e]<=>[c]
   H+ [cytoplasm] + L-serine [extracellular] -> L-serine [cytoplasm] + H+ [extracellular]
   Genes: KLMA_60074

3064. antiport: H+ vs L-serine [e]<=>[c]
   H+ [cytoplasm] + L-serine [extracellular] -> L-serine [cytoplasm] + H+ [extracellular]
   Genes: KLMA_10394

3065. antiport: H+ vs L-serine [e]<=>[c]
   H+ [cytoplasm] + L-serine [extracellular] -> L-serine [cytoplasm] + H+ [extracellular]
   Genes: KLMA_10071

3066. antiport: H+ vs L-serine [e]<=>[c]
   H+ [cytoplasm] + L-serine [extracellular] -> L-serine [cytoplasm] + H+ [extracellular]
   Genes: KLMA_80054

3067. antiport: H+ vs L-serine [e]<=>[c]
   H+ [cytoplasm] + L-serine [extracellular] -> L-serine [cytoplasm] + H+ [extracellular]
   Genes: KLMA_20366

3068. antiport: H+ vs L-serine [e]<=>[c]
   H+ [cytoplasm] + L-serine [extracellular] -> L-serine [cytoplasm] + H+ [extracellular]
   Genes: KLMA_30073

3069. antiport: H+ vs L-serine [e]<=>[c]
   H+ [cytoplasm] + L-serine [extracellular] -> L-serine [cytoplasm] + H+ [extracellular]
   Genes: KLMA_80416

3070. antiport: H+ vs L-serine [e]<=>[c]
   H+ [cytoplasm] + L-serine [extracellular] -> L-serine [cytoplasm] + H+ [extracellular]
   Genes: KLMA_50232

3071. antiport: L-serine vs L-threonine [e]<=>[c]
   L-threonine [cytoplasm] + L-serine [extracellular] -> L-serine [cytoplasm] + L-threonine [extracellular]
   Genes: KLMA_20366

3072. active diffusion: L-threonine [e]=>[c]
   ATP [cytoplasm] + H2O [cytoplasm] + L-threonine [extracellular] -> H+ [cytoplasm] + ADP [cytoplasm] + phosphate [cytoplasm] + L-threonine [cytoplasm]
   Genes: KLMA_10655

3073. active diffusion: L-threonine [c]=>[e]
   ATP [cytoplasm] + H2O [cytoplasm] + L-threonine [cytoplasm] -> H+ [cytoplasm] + ADP [cytoplasm] + phosphate [cytoplasm] + L-threonine [extracellular]
   Genes: KLMA_20471

3074. active diffusion: L-threonine [e]=>[c]
   ATP [cytoplasm] + H2O [cytoplasm] + L-threonine [extracellular] -> H+ [cytoplasm] + ADP [cytoplasm] + phosphate [cytoplasm] + L-threonine [cytoplasm]
   Genes: KLMA_40244

3075. active diffusion: L-threonine [c]=>[e]
   ATP [cytoplasm] + H2O [cytoplasm] + L-threonine [cytoplasm] -> H+ [cytoplasm] + ADP [cytoplasm] + phosphate [cytoplasm] + L-threonine [extracellular]
   Genes: KLMA_10655

3076. active diffusion: L-threonine [e]=>[c]
   ATP [cytoplasm] + H2O [cytoplasm] + L-threonine [extracellular] -> H+ [cytoplasm] + ADP [cytoplasm] + phosphate [cytoplasm] + L-threonine [cytoplasm]
   Genes: KLMA_40245

3077. active diffusion: L-threonine [c]=>[e]
   ATP [cytoplasm] + H2O [cytoplasm] + L-threonine [cytoplasm] -> H+ [cytoplasm] + ADP [cytoplasm] + phosphate [cytoplasm] + L-threonine [extracellular]
   Genes: KLMA_40244

3078. active diffusion: L-threonine [e]=>[c]
   ATP [cytoplasm] + H2O [cytoplasm] + L-threonine [extracellular] -> H+ [cytoplasm] + ADP [cytoplasm] + phosphate [cytoplasm] + L-threonine [cytoplasm]
   Genes: KLMA_10653

3079. active diffusion: L-threonine [c]=>[e]
   ATP [cytoplasm] + H2O [cytoplasm] + L-threonine [cytoplasm] -> H+ [cytoplasm] + ADP [cytoplasm] + phosphate [cytoplasm] + L-threonine [extracellular]
   Genes: KLMA_40245

3080. symport: H+, L-threonine [e]=>[c]
   H+ [extracellular] + L-threonine [extracellular] -> H+ [cytoplasm] + L-threonine [cytoplasm]
   Genes: KLMA_50040

3081. active diffusion: L-threonine [c]=>[e]
   ATP [cytoplasm] + H2O [cytoplasm] + L-threonine [cytoplasm] -> H+ [cytoplasm] + ADP [cytoplasm] + phosphate [cytoplasm] + L-threonine [extracellular]
   Genes: KLMA_10653

3082. symport: H+, L-threonine [e]=>[c]
   H+ [extracellular] + L-threonine [extracellular] -> H+ [cytoplasm] + L-threonine [cytoplasm]
   Genes: KLMA_20833

3083. antiport: H+ vs L-threonine [c]<=>[m]
   H+ [mitochondrion] + L-threonine [cytoplasm] -> H+ [cytoplasm] + L-threonine [mitochondrion]
   Genes: KLMA_30001

3084. antiport: H+ vs L-threonine [c]<=>[m]
   H+ [cytoplasm] + L-threonine [mitochondrion] -> H+ [mitochondrion] + L-threonine [cytoplasm]
   Genes: KLMA_30001

3085. antiport: H+ vs L-threonine [c]<=>[m]
   H+ [mitochondrion] + L-threonine [cytoplasm] -> H+ [cytoplasm] + L-threonine [mitochondrion]
   Genes: KLMA_50001

3086. antiport: H+ vs L-threonine [c]<=>[m]
   H+ [cytoplasm] + L-threonine [mitochondrion] -> H+ [mitochondrion] + L-threonine [cytoplasm]
   Genes: KLMA_50001

3087. antiport: H+ vs L-threonine [c]<=>[m]
   H+ [mitochondrion] + L-threonine [cytoplasm] -> H+ [cytoplasm] + L-threonine [mitochondrion]
   Genes: KLMA_50327

3088. antiport: H+ vs L-threonine [c]<=>[m]
   H+ [cytoplasm] + L-threonine [mitochondrion] -> H+ [mitochondrion] + L-threonine [cytoplasm]
   Genes: KLMA_50327

3089. antiport: H+ vs L-threonine [c]<=>[m]
   H+ [mitochondrion] + L-threonine [cytoplasm] -> H+ [cytoplasm] + L-threonine [mitochondrion]
   Genes: KLMA_60558

3090. antiport: H+ vs L-threonine [c]<=>[m]
   H+ [cytoplasm] + L-threonine [mitochondrion] -> H+ [mitochondrion] + L-threonine [cytoplasm]
   Genes: KLMA_60558

3091. antiport: H+ vs L-threonine [c]<=>[m]
   H+ [mitochondrion] + L-threonine [cytoplasm] -> H+ [cytoplasm] + L-threonine [mitochondrion]
   Genes: KLMA_70001

3092. antiport: H+ vs L-threonine [c]<=>[m]
   H+ [cytoplasm] + L-threonine [mitochondrion] -> H+ [mitochondrion] + L-threonine [cytoplasm]
   Genes: KLMA_70001

3093. antiport: H+ vs L-threonine [c]<=>[m]
   H+ [mitochondrion] + L-threonine [cytoplasm] -> H+ [cytoplasm] + L-threonine [mitochondrion]
   Genes: KLMA_20366

3094. antiport: H+ vs L-threonine [c]<=>[m]
   H+ [cytoplasm] + L-threonine [mitochondrion] -> H+ [mitochondrion] + L-threonine [cytoplasm]
   Genes: KLMA_20366

3095. antiport: H+ vs L-threonine [c]<=>[m]
   H+ [mitochondrion] + L-threonine [cytoplasm] -> H+ [cytoplasm] + L-threonine [mitochondrion]
   Genes: KLMA_30073

3096. antiport: H+ vs L-threonine [c]<=>[m]
   H+ [cytoplasm] + L-threonine [mitochondrion] -> H+ [mitochondrion] + L-threonine [cytoplasm]
   Genes: KLMA_30073

3097. antiport: H+ vs L-threonine [c]<=>[m]
   H+ [mitochondrion] + L-threonine [cytoplasm] -> H+ [cytoplasm] + L-threonine [mitochondrion]
   Genes: KLMA_80416

3098. antiport: H+ vs L-threonine [c]<=>[m]
   H+ [cytoplasm] + L-threonine [mitochondrion] -> H+ [mitochondrion] + L-threonine [cytoplasm]
   Genes: KLMA_80416

3099. antiport: H+ vs L-threonine [c]<=>[m]
   H+ [mitochondrion] + L-threonine [cytoplasm] -> H+ [cytoplasm] + L-threonine [mitochondrion]
   Genes: KLMA_50233

3100. antiport: H+ vs L-threonine [c]<=>[m]
   H+ [cytoplasm] + L-threonine [mitochondrion] -> H+ [mitochondrion] + L-threonine [cytoplasm]
   Genes: KLMA_50233

3101. antiport: H+ vs L-threonine [c]<=>[m]
   H+ [mitochondrion] + L-threonine [cytoplasm] -> H+ [cytoplasm] + L-threonine [mitochondrion]
   Genes: KLMA_30276

3102. antiport: H+ vs L-threonine [c]<=>[m]
   H+ [cytoplasm] + L-threonine [mitochondrion] -> H+ [mitochondrion] + L-threonine [cytoplasm]
   Genes: KLMA_30276

3103. antiport: H+ vs L-threonine [c]<=>[m]
   H+ [mitochondrion] + L-threonine [cytoplasm] -> H+ [cytoplasm] + L-threonine [mitochondrion]
   Genes: KLMA_80174

3104. antiport: H+ vs L-threonine [c]<=>[m]
   H+ [cytoplasm] + L-threonine [mitochondrion] -> H+ [mitochondrion] + L-threonine [cytoplasm]
   Genes: KLMA_80174

3105. antiport: H+ vs L-threonine [c]<=>[m]
   H+ [mitochondrion] + L-threonine [cytoplasm] -> H+ [cytoplasm] + L-threonine [mitochondrion]
   Genes: KLMA_40096

3106. antiport: H+ vs L-threonine [c]<=>[m]
   H+ [cytoplasm] + L-threonine [mitochondrion] -> H+ [mitochondrion] + L-threonine [cytoplasm]
   Genes: KLMA_40096

3107. antiport: H+ vs L-threonine [c]<=>[m]
   H+ [mitochondrion] + L-threonine [cytoplasm] -> H+ [cytoplasm] + L-threonine [mitochondrion]
   Genes: KLMA_20544

3108. antiport: H+ vs L-threonine [c]<=>[m]
   H+ [cytoplasm] + L-threonine [mitochondrion] -> H+ [mitochondrion] + L-threonine [cytoplasm]
   Genes: KLMA_20544

3109. antiport: H+ vs L-threonine [c]<=>[m]
   H+ [mitochondrion] + L-threonine [cytoplasm] -> H+ [cytoplasm] + L-threonine [mitochondrion]
   Genes: KLMA_20151

3110. antiport: H+ vs L-threonine [c]<=>[m]
   H+ [cytoplasm] + L-threonine [mitochondrion] -> H+ [mitochondrion] + L-threonine [cytoplasm]
   Genes: KLMA_20151

3111. antiport: H+ vs L-threonine [c]<=>[m]
   H+ [mitochondrion] + L-threonine [cytoplasm] -> H+ [cytoplasm] + L-threonine [mitochondrion]
   Genes: KLMA_40084

3112. antiport: H+ vs L-threonine [c]<=>[m]
   H+ [cytoplasm] + L-threonine [mitochondrion] -> H+ [mitochondrion] + L-threonine [cytoplasm]
   Genes: KLMA_40084

3113. antiport: H+ vs L-threonine [c]<=>[m]
   H+ [mitochondrion] + L-threonine [cytoplasm] -> H+ [cytoplasm] + L-threonine [mitochondrion]
   Genes: KLMA_50139

3114. antiport: H+ vs L-threonine [c]<=>[m]
   H+ [cytoplasm] + L-threonine [mitochondrion] -> H+ [mitochondrion] + L-threonine [cytoplasm]
   Genes: KLMA_50139

3115. antiport: H+ vs L-threonine [c]<=>[m]
   H+ [mitochondrion] + L-threonine [cytoplasm] -> H+ [cytoplasm] + L-threonine [mitochondrion]
   Genes: KLMA_10519

3116. antiport: H+ vs L-threonine [c]<=>[m]
   H+ [cytoplasm] + L-threonine [mitochondrion] -> H+ [mitochondrion] + L-threonine [cytoplasm]
   Genes: KLMA_10519

3117. antiport: H+ vs L-threonine [c]<=>[m]
   H+ [mitochondrion] + L-threonine [cytoplasm] -> H+ [cytoplasm] + L-threonine [mitochondrion]
   Genes: KLMA_10008

3118. antiport: H+ vs L-threonine [c]<=>[m]
   H+ [cytoplasm] + L-threonine [mitochondrion] -> H+ [mitochondrion] + L-threonine [cytoplasm]
   Genes: KLMA_10008

3119. antiport: H+ vs L-threonine [c]<=>[m]
   H+ [mitochondrion] + L-threonine [cytoplasm] -> H+ [cytoplasm] + L-threonine [mitochondrion]
   Genes: KLMA_10010

3120. antiport: H+ vs L-threonine [c]<=>[m]
   H+ [cytoplasm] + L-threonine [mitochondrion] -> H+ [mitochondrion] + L-threonine [cytoplasm]
   Genes: KLMA_10010

3121. antiport: H+ vs L-threonine [c]<=>[m]
   H+ [mitochondrion] + L-threonine [cytoplasm] -> H+ [cytoplasm] + L-threonine [mitochondrion]
   Genes: KLMA_40087

3122. antiport: H+ vs L-threonine [c]<=>[m]
   H+ [cytoplasm] + L-threonine [mitochondrion] -> H+ [mitochondrion] + L-threonine [cytoplasm]
   Genes: KLMA_40087

3123. antiport: H+ vs L-threonine [c]<=>[m]
   H+ [mitochondrion] + L-threonine [cytoplasm] -> H+ [cytoplasm] + L-threonine [mitochondrion]
   Genes: KLMA_10789

3124. antiport: H+ vs L-threonine [c]<=>[m]
   H+ [cytoplasm] + L-threonine [mitochondrion] -> H+ [mitochondrion] + L-threonine [cytoplasm]
   Genes: KLMA_10789

3125. antiport: H+ vs L-threonine [c]<=>[m]
   H+ [mitochondrion] + L-threonine [cytoplasm] -> H+ [cytoplasm] + L-threonine [mitochondrion]
   Genes: KLMA_40627

3126. antiport: H+ vs L-threonine [c]<=>[m]
   H+ [cytoplasm] + L-threonine [mitochondrion] -> H+ [mitochondrion] + L-threonine [cytoplasm]
   Genes: KLMA_40627

3127. antiport: H+ vs L-threonine [c]<=>[m]
   H+ [mitochondrion] + L-threonine [cytoplasm] -> H+ [cytoplasm] + L-threonine [mitochondrion]
   Genes: KLMA_80071

3128. antiport: H+ vs L-threonine [c]<=>[m]
   H+ [cytoplasm] + L-threonine [mitochondrion] -> H+ [mitochondrion] + L-threonine [cytoplasm]
   Genes: KLMA_80071

3129. antiport: H+ vs L-threonine [c]<=>[m]
   H+ [mitochondrion] + L-threonine [cytoplasm] -> H+ [cytoplasm] + L-threonine [mitochondrion]
   Genes: KLMA_10009

3130. antiport: H+ vs L-threonine [c]<=>[m]
   H+ [cytoplasm] + L-threonine [mitochondrion] -> H+ [mitochondrion] + L-threonine [cytoplasm]
   Genes: KLMA_10009

3131. antiport: H+ vs L-threonine [e]<=>[c]
   L-threonine [cytoplasm] + H+ [extracellular] -> H+ [cytoplasm] + L-threonine [extracellular]
   Genes: KLMA_30001

3132. symport: H+, L-threonine [e]=>[c]
   H+ [extracellular] + L-threonine [extracellular] -> H+ [cytoplasm] + L-threonine [cytoplasm]
   Genes: KLMA_50637

3133. antiport: H+ vs L-threonine [e]<=>[c]
   L-threonine [cytoplasm] + H+ [extracellular] -> H+ [cytoplasm] + L-threonine [extracellular]
   Genes: KLMA_50001

3134. symport: H+, L-threonine [e]=>[c]
   H+ [extracellular] + L-threonine [extracellular] -> H+ [cytoplasm] + L-threonine [cytoplasm]
   Genes: KLMA_10106

3135. antiport: H+ vs L-threonine [e]<=>[c]
   L-threonine [cytoplasm] + H+ [extracellular] -> H+ [cytoplasm] + L-threonine [extracellular]
   Genes: KLMA_50327

3136. symport: H+, L-threonine [e]=>[c]
   H+ [extracellular] + L-threonine [extracellular] -> H+ [cytoplasm] + L-threonine [cytoplasm]
   Genes: KLMA_60074

3137. antiport: H+ vs L-threonine [e]<=>[c]
   L-threonine [cytoplasm] + H+ [extracellular] -> H+ [cytoplasm] + L-threonine [extracellular]
   Genes: KLMA_60558

3138. symport: H+, L-threonine [e]=>[c]
   H+ [extracellular] + L-threonine [extracellular] -> H+ [cytoplasm] + L-threonine [cytoplasm]
   Genes: KLMA_10394

3139. antiport: H+ vs L-threonine [e]<=>[c]
   L-threonine [cytoplasm] + H+ [extracellular] -> H+ [cytoplasm] + L-threonine [extracellular]
   Genes: KLMA_70001

3140. symport: H+, L-threonine [e]=>[c]
   H+ [extracellular] + L-threonine [extracellular] -> H+ [cytoplasm] + L-threonine [cytoplasm]
   Genes: KLMA_10071

3141. antiport: H+ vs L-threonine [e]<=>[c]
   L-threonine [cytoplasm] + H+ [extracellular] -> H+ [cytoplasm] + L-threonine [extracellular]
   Genes: KLMA_20366

3142. symport: H+, L-threonine [e]=>[c]
   H+ [extracellular] + L-threonine [extracellular] -> H+ [cytoplasm] + L-threonine [cytoplasm]
   Genes: KLMA_80054

3143. antiport: H+ vs L-threonine [e]<=>[c]
   L-threonine [cytoplasm] + H+ [extracellular] -> H+ [cytoplasm] + L-threonine [extracellular]
   Genes: KLMA_30073

3144. symport: H+, L-threonine [e]=>[c]
   H+ [extracellular] + L-threonine [extracellular] -> H+ [cytoplasm] + L-threonine [cytoplasm]
   Genes: KLMA_30509

3145. antiport: H+ vs L-threonine [e]<=>[c]
   L-threonine [cytoplasm] + H+ [extracellular] -> H+ [cytoplasm] + L-threonine [extracellular]
   Genes: KLMA_80416

3146. symport: H+, L-threonine [e]=>[c]
   H+ [extracellular] + L-threonine [extracellular] -> H+ [cytoplasm] + L-threonine [cytoplasm]
   Genes: KLMA_10107

3147. antiport: H+ vs L-threonine [e]<=>[c]
   L-threonine [cytoplasm] + H+ [extracellular] -> H+ [cytoplasm] + L-threonine [extracellular]
   Genes: KLMA_50233

3148. symport: H+, L-threonine [e]=>[c]
   H+ [extracellular] + L-threonine [extracellular] -> H+ [cytoplasm] + L-threonine [cytoplasm]
   Genes: KLMA_80416

3149. antiport: H+ vs L-threonine [e]<=>[c]
   L-threonine [cytoplasm] + H+ [extracellular] -> H+ [cytoplasm] + L-threonine [extracellular]
   Genes: KLMA_30276

3150. symport: H+, L-threonine [e]=>[c]
   H+ [extracellular] + L-threonine [extracellular] -> H+ [cytoplasm] + L-threonine [cytoplasm]
   Genes: KLMA_70214

3151. antiport: H+ vs L-threonine [e]<=>[c]
   L-threonine [cytoplasm] + H+ [extracellular] -> H+ [cytoplasm] + L-threonine [extracellular]
   Genes: KLMA_80174

3152. symport: H+, L-threonine [e]=>[c]
   H+ [extracellular] + L-threonine [extracellular] -> H+ [cytoplasm] + L-threonine [cytoplasm]
   Genes: KLMA_30017

3153. antiport: H+ vs L-threonine [e]<=>[c]
   L-threonine [cytoplasm] + H+ [extracellular] -> H+ [cytoplasm] + L-threonine [extracellular]
   Genes: KLMA_40096

3154. symport: H+, L-threonine [e]=>[c]
   H+ [extracellular] + L-threonine [extracellular] -> H+ [cytoplasm] + L-threonine [cytoplasm]
   Genes: KLMA_60221

3155. antiport: H+ vs L-threonine [e]<=>[c]
   L-threonine [cytoplasm] + H+ [extracellular] -> H+ [cytoplasm] + L-threonine [extracellular]
   Genes: KLMA_20544

3156. symport: H+, L-threonine [e]=>[c]
   H+ [extracellular] + L-threonine [extracellular] -> H+ [cytoplasm] + L-threonine [cytoplasm]
   Genes: KLMA_50232

3157. antiport: H+ vs L-threonine [e]<=>[c]
   L-threonine [cytoplasm] + H+ [extracellular] -> H+ [cytoplasm] + L-threonine [extracellular]
   Genes: KLMA_20151

3158. symport: H+, L-threonine [e]=>[c]
   H+ [extracellular] + L-threonine [extracellular] -> H+ [cytoplasm] + L-threonine [cytoplasm]
   Genes: KLMA_30352

3159. antiport: H+ vs L-threonine [e]<=>[c]
   L-threonine [cytoplasm] + H+ [extracellular] -> H+ [cytoplasm] + L-threonine [extracellular]
   Genes: KLMA_40084

3160. symport: H+, L-threonine [e]=>[c]
   H+ [extracellular] + L-threonine [extracellular] -> H+ [cytoplasm] + L-threonine [cytoplasm]
   Genes: KLMA_50507

3161. antiport: H+ vs L-threonine [e]<=>[c]
   L-threonine [cytoplasm] + H+ [extracellular] -> H+ [cytoplasm] + L-threonine [extracellular]
   Genes: KLMA_50139

3162. symport: H+, L-threonine [e]=>[c]
   H+ [extracellular] + L-threonine [extracellular] -> H+ [cytoplasm] + L-threonine [cytoplasm]
   Genes: KLMA_10532

3163. antiport: H+ vs L-threonine [e]<=>[c]
   L-threonine [cytoplasm] + H+ [extracellular] -> H+ [cytoplasm] + L-threonine [extracellular]
   Genes: KLMA_10519

3164. symport: H+, L-threonine [e]=>[c]
   H+ [extracellular] + L-threonine [extracellular] -> H+ [cytoplasm] + L-threonine [cytoplasm]
   Genes: KLMA_10386

3165. antiport: H+ vs L-threonine [e]<=>[c]
   L-threonine [cytoplasm] + H+ [extracellular] -> H+ [cytoplasm] + L-threonine [extracellular]
   Genes: KLMA_10008

3166. symport: H+, L-threonine [e]=>[c]
   H+ [extracellular] + L-threonine [extracellular] -> H+ [cytoplasm] + L-threonine [cytoplasm]
   Genes: KLMA_70384

3167. antiport: H+ vs L-threonine [e]<=>[c]
   L-threonine [cytoplasm] + H+ [extracellular] -> H+ [cytoplasm] + L-threonine [extracellular]
   Genes: KLMA_10010

3168. symport: H+, L-threonine [e]=>[c]
   H+ [extracellular] + L-threonine [extracellular] -> H+ [cytoplasm] + L-threonine [cytoplasm]
   Genes: KLMA_80006

3169. antiport: H+ vs L-threonine [e]<=>[c]
   L-threonine [cytoplasm] + H+ [extracellular] -> H+ [cytoplasm] + L-threonine [extracellular]
   Genes: KLMA_40087

3170. symport: H+, L-threonine [e]=>[c]
   H+ [extracellular] + L-threonine [extracellular] -> H+ [cytoplasm] + L-threonine [cytoplasm]
   Genes: KLMA_80007

3171. antiport: H+ vs L-threonine [e]<=>[c]
   L-threonine [cytoplasm] + H+ [extracellular] -> H+ [cytoplasm] + L-threonine [extracellular]
   Genes: KLMA_10789

3172. symport: H+, L-threonine [e]=>[c]
   H+ [extracellular] + L-threonine [extracellular] -> H+ [cytoplasm] + L-threonine [cytoplasm]
   Genes: KLMA_10102

3173. antiport: H+ vs L-threonine [e]<=>[c]
   L-threonine [cytoplasm] + H+ [extracellular] -> H+ [cytoplasm] + L-threonine [extracellular]
   Genes: KLMA_40627

3174. symport: H+, L-threonine [e]=>[c]
   H+ [extracellular] + L-threonine [extracellular] -> H+ [cytoplasm] + L-threonine [cytoplasm]
   Genes: KLMA_60557

3175. antiport: H+ vs L-threonine [e]<=>[c]
   L-threonine [cytoplasm] + H+ [extracellular] -> H+ [cytoplasm] + L-threonine [extracellular]
   Genes: KLMA_80071

3176. symport: H+, L-threonine [e]=>[c]
   H+ [extracellular] + L-threonine [extracellular] -> H+ [cytoplasm] + L-threonine [cytoplasm]
   Genes: KLMA_70424

3177. antiport: H+ vs L-threonine [e]<=>[c]
   L-threonine [cytoplasm] + H+ [extracellular] -> H+ [cytoplasm] + L-threonine [extracellular]
   Genes: KLMA_10009

3178. symport: H+, L-threonine [e]=>[c]
   H+ [extracellular] + L-threonine [extracellular] -> H+ [cytoplasm] + L-threonine [cytoplasm]
   Genes: KLMA_80233

3179. symport: H+, L-threonine [e]=>[c]
   H+ [extracellular] + L-threonine [extracellular] -> H+ [cytoplasm] + L-threonine [cytoplasm]
   Genes: KLMA_70152

3180. symport: H+, L-threonine [e]=>[c]
   H+ [extracellular] + L-threonine [extracellular] -> H+ [cytoplasm] + L-threonine [cytoplasm]
   Genes: KLMA_80122

3181. symport: H+, L-threonine [e]=>[c]
   H+ [extracellular] + L-threonine [extracellular] -> H+ [cytoplasm] + L-threonine [cytoplasm]
   Genes: KLMA_40123

3182. symport: H+, L-threonine [e]=>[c]
   H+ [extracellular] + L-threonine [extracellular] -> H+ [cytoplasm] + L-threonine [cytoplasm]
   Genes: KLMA_10005

3183. antiport: H+ vs L-threonine [e]<=>[c]
   H+ [cytoplasm] + L-threonine [extracellular] -> L-threonine [cytoplasm] + H+ [extracellular]
   Genes: KLMA_30001

3184. antiport: H+ vs L-threonine [e]<=>[c]
   H+ [cytoplasm] + L-threonine [extracellular] -> L-threonine [cytoplasm] + H+ [extracellular]
   Genes: KLMA_50001

3185. antiport: H+ vs L-threonine [e]<=>[c]
   H+ [cytoplasm] + L-threonine [extracellular] -> L-threonine [cytoplasm] + H+ [extracellular]
   Genes: KLMA_50327

3186. antiport: H+ vs L-threonine [e]<=>[c]
   H+ [cytoplasm] + L-threonine [extracellular] -> L-threonine [cytoplasm] + H+ [extracellular]
   Genes: KLMA_60558

3187. antiport: H+ vs L-threonine [e]<=>[c]
   H+ [cytoplasm] + L-threonine [extracellular] -> L-threonine [cytoplasm] + H+ [extracellular]
   Genes: KLMA_70001

3188. antiport: H+ vs L-threonine [e]<=>[c]
   H+ [cytoplasm] + L-threonine [extracellular] -> L-threonine [cytoplasm] + H+ [extracellular]
   Genes: KLMA_20366

3189. antiport: H+ vs L-threonine [e]<=>[c]
   H+ [cytoplasm] + L-threonine [extracellular] -> L-threonine [cytoplasm] + H+ [extracellular]
   Genes: KLMA_30073

3190. antiport: H+ vs L-threonine [e]<=>[c]
   H+ [cytoplasm] + L-threonine [extracellular] -> L-threonine [cytoplasm] + H+ [extracellular]
   Genes: KLMA_80416

3191. antiport: H+ vs L-threonine [e]<=>[c]
   H+ [cytoplasm] + L-threonine [extracellular] -> L-threonine [cytoplasm] + H+ [extracellular]
   Genes: KLMA_50233

3192. antiport: H+ vs L-threonine [e]<=>[c]
   H+ [cytoplasm] + L-threonine [extracellular] -> L-threonine [cytoplasm] + H+ [extracellular]
   Genes: KLMA_30276

3193. antiport: H+ vs L-threonine [e]<=>[c]
   H+ [cytoplasm] + L-threonine [extracellular] -> L-threonine [cytoplasm] + H+ [extracellular]
   Genes: KLMA_80174

3194. antiport: H+ vs L-threonine [e]<=>[c]
   H+ [cytoplasm] + L-threonine [extracellular] -> L-threonine [cytoplasm] + H+ [extracellular]
   Genes: KLMA_40096

3195. antiport: H+ vs L-threonine [e]<=>[c]
   H+ [cytoplasm] + L-threonine [extracellular] -> L-threonine [cytoplasm] + H+ [extracellular]
   Genes: KLMA_20544

3196. antiport: H+ vs L-threonine [e]<=>[c]
   H+ [cytoplasm] + L-threonine [extracellular] -> L-threonine [cytoplasm] + H+ [extracellular]
   Genes: KLMA_20151

3197. antiport: H+ vs L-threonine [e]<=>[c]
   H+ [cytoplasm] + L-threonine [extracellular] -> L-threonine [cytoplasm] + H+ [extracellular]
   Genes: KLMA_40084

3198. antiport: H+ vs L-threonine [e]<=>[c]
   H+ [cytoplasm] + L-threonine [extracellular] -> L-threonine [cytoplasm] + H+ [extracellular]
   Genes: KLMA_50139

3199. antiport: H+ vs L-threonine [e]<=>[c]
   H+ [cytoplasm] + L-threonine [extracellular] -> L-threonine [cytoplasm] + H+ [extracellular]
   Genes: KLMA_10519

3200. antiport: H+ vs L-threonine [e]<=>[c]
   H+ [cytoplasm] + L-threonine [extracellular] -> L-threonine [cytoplasm] + H+ [extracellular]
   Genes: KLMA_10008

3201. antiport: H+ vs L-threonine [e]<=>[c]
   H+ [cytoplasm] + L-threonine [extracellular] -> L-threonine [cytoplasm] + H+ [extracellular]
   Genes: KLMA_10010

3202. antiport: H+ vs L-threonine [e]<=>[c]
   H+ [cytoplasm] + L-threonine [extracellular] -> L-threonine [cytoplasm] + H+ [extracellular]
   Genes: KLMA_40087

Subsystem: Transport